Path2Models BMID000000140695: Phenylalanine metabolism
Organism: Erysipelothrix rhusiopathiae (strain Fujisawa)
1 reaction and 1 gene.
The model assigns no subsystems; reactions are grouped by the KEGG pathway of their KEGG reaction, so a group may be only a fragment of its pathway. Arrows are two-way because the pipeline did not curate directions.

reaction | equation | compartment | EC | gene rule | PMID
acetaldehyde:NAD+ oxidoreductase (CoA-acetylating) | H(+) + NADH(2-) + acetyl-CoA(4-) ⇌ CoA + acetaldehyde + NAD(+) | intracellular | 1.2.1.10 | adhE | -